Cardiolipin Biosynthesis CL(22:6(4Z,7Z,10Z,13Z,16Z,19Z)/20:4(5Z,8Z,11Z,14Z)/18:3(6Z,9Z,12Z)/18:2(9Z,12Z)) (SMP0072637, PW073653)

Organism: Mus musculus
Category: Metabolic

Reactions and transport
1. NADH + Dihydroxyacetone phosphate + Hydrogen Ion => NAD + Glycerol 3-phosphate; catalyst: Glycerol-3-phosphate dehydrogenase [NAD(+)], cytoplasmic (Gpd1)
2. Docosahexaenoyl-CoA + Glycerol 3-phosphate => Coenzyme A + LPA(22:6(4Z,7Z,10Z,13Z,16Z,19Z)/0:0); catalyst: Glycerol-3-phosphate acyltransferase 1, mitochondrial (Gpam)
3. Arachidonyl-CoA + LPA(22:6(4Z,7Z,10Z,13Z,16Z,19Z)/0:0) => Coenzyme A + PA(22:6(4Z,7Z,10Z,13Z,16Z,19Z)/20:4(5Z,8Z,11Z,14Z)); catalyst: 1-acyl-sn-glycerol-3-phosphate acyltransferase epsilon (Agpat5)
4. Transport: PA(22:6(4Z,7Z,10Z,13Z,16Z,19Z)/20:4(5Z,8Z,11Z,14Z)) [Mitochondrial Outer Membrane] => PA(22:6(4Z,7Z,10Z,13Z,16Z,19Z)/20:4(5Z,8Z,11Z,14Z)) [Mitochondrial Inner Membrane]
5. Cytidine triphosphate + PA(22:6(4Z,7Z,10Z,13Z,16Z,19Z)/20:4(5Z,8Z,11Z,14Z)) => CDP-DG(22:6(4Z,7Z,10Z,13Z,16Z,19Z)/20:4(5Z,8Z,11Z,14Z)) + Pyrophosphate; catalyst: Phosphatidate cytidylyltransferase 2 (Cds2); EC 2.7.7.41
6. CDP-DG(22:6(4Z,7Z,10Z,13Z,16Z,19Z)/20:4(5Z,8Z,11Z,14Z)) + Glycerol 3-phosphate => Cytidine monophosphate + PGP(22:6(4Z,7Z,10Z,13Z,16Z,19Z)/20:4(5Z,8Z,11Z,14Z)); catalyst: CDP-diacylglycerol--glycerol-3-phosphate 3-phosphatidyltransferase, mitochondrial (Pgs1); EC 2.7.8.5
7. Water + PGP(22:6(4Z,7Z,10Z,13Z,16Z,19Z)/20:4(5Z,8Z,11Z,14Z)) => PG(22:6(4Z,7Z,10Z,13Z,16Z,19Z)/20:4(5Z,8Z,11Z,14Z)) + Phosphate; catalyst: Phosphatidylglycerophosphatase and protein-tyrosine phosphatase 1 (Ptpmt1)
8. PG(22:6(4Z,7Z,10Z,13Z,16Z,19Z)/20:4(5Z,8Z,11Z,14Z)) + CDP-DG(18:3(6Z,9Z,12Z)/18:2(9Z,12Z)) => Cytidine monophosphate + CL(22:6(4Z,7Z,10Z,13Z,16Z,19Z)/20:4(5Z,8Z,11Z,14Z)/18:3(6Z,9Z,12Z)/18:2(9Z,12Z)); catalyst: Cardiolipin synthase (CMP-forming) (Crls1)

Linked pathways
Glycolysis via Dihydroxyacetone phosphate

Proteins
Glycerol-3-phosphate acyltransferase 1, mitochondrial (Gpam, Q61586); Phosphatidylglycerophosphatase and protein-tyrosine phosphatase 1 (Ptpmt1, Q66GT5); CDP-diacylglycerol--glycerol-3-phosphate 3-phosphatidyltransferase, mitochondrial (Pgs1, Q8BHF7); Phosphatidate cytidylyltransferase 2 (Cds2, Q99L43); 1-acyl-sn-glycerol-3-phosphate acyltransferase epsilon (Agpat5, Q9D1E8); Cardiolipin synthase (CMP-forming) (Crls1, Q80ZM8); Glycerol-3-phosphate dehydrogenase [NAD(+)], cytoplasmic (Gpd1, P13707)

Metabolites
Arachidonyl-CoA; CDP-DG(18:3(6Z,9Z,12Z)/18:2(9Z,12Z)); CDP-DG(22:6(4Z,7Z,10Z,13Z,16Z,19Z)/20:4(5Z,8Z,11Z,14Z)); CL(22:6(4Z,7Z,10Z,13Z,16Z,19Z)/20:4(5Z,8Z,11Z,14Z)/18:3(6Z,9Z,12Z)/18:2(9Z,12Z)); Coenzyme A; Cytidine monophosphate; Cytidine triphosphate; Dihydroxyacetone phosphate; Docosahexaenoyl-CoA; Glycerol 3-phosphate; Hydrogen Ion; LPA(22:6(4Z,7Z,10Z,13Z,16Z,19Z)/0:0); NAD; NADH; PA(22:6(4Z,7Z,10Z,13Z,16Z,19Z)/20:4(5Z,8Z,11Z,14Z)); PG(22:6(4Z,7Z,10Z,13Z,16Z,19Z)/20:4(5Z,8Z,11Z,14Z)); PGP(22:6(4Z,7Z,10Z,13Z,16Z,19Z)/20:4(5Z,8Z,11Z,14Z)); Phosphate; Pyrophosphate; Water

Description
Cardiolipin (CL) is an important component of the inner mitochondrial membrane where it constitutes about 20% of the total lipid composition. It is essential for the optimal function of numerous enzymes that are involved in mitochondrial energy metabolism (Wikipedia). Cardiolipin biosynthesis occurs mainly in the mitochondria, but there also exists an alternative synthesis route for CDP-diacylglycerol that takes place in the endoplasmic reticulum. This second route may supplement this pathway. All membrane-localized enzymes are coloured dark green in the image. First, dihydroxyacetone phosphate (or glycerone phosphate) from glycolysis is used by the cytosolic enzyme glycerol-3-phosphate dehydrogenase [NAD(+)] to synthesize sn-glycerol 3-phosphate. Second, the mitochondrial outer membrane enzyme glycerol-3-phosphate acyltransferase esterifies an acyl-group to the sn-1 position of sn-glycerol 3-phosphate to form 1-acyl-sn-glycerol 3-phosphate (lysophosphatidic acid or LPA). Third, the enzyme 1-acyl-sn-glycerol-3-phosphate acyltransferase converts LPA into phosphatidic acid (PA or 1,2-diacyl-sn-glycerol 3-phosphate) by esterifying an acyl-group to the sn-2 position of the glycerol backbone. PA is then transferred to the inner mitochondrial membrane to continue cardiolipin synthesis. Fourth, magnesium-dependent phosphatidate cytidylyltransferase catalyzes the conversion of PA into CDP-diacylglycerol. Fifth, CDP-diacylglycerol--glycerol-3-phosphate 3-phosphatidyltransferase synthesizes phosphatidylglycerophosphate (PGP). Sixth, phosphatidylglycerophosphatase and protein-tyrosine phosphatase dephosphorylates PGP to form phosphatidylglycerol (PG). Last, cardiolipin synthase catalyzes the synthesis of cardiolipin by transferring a phosphatidyl group from a second CDP-diacylglycerol to PG. It requires a divalent metal cation cofactor.